GCA_025147325.1 (dienerlab/2026_strain_course): N-acetylneuraminate and N-acetylmannosamine degradation I
Organism: an organism or community that the file does not name
3 reactions and 1 gene.

1. N-Acetylneuraminate pyruvate-lyase (N-acetyl-D-mannosamine-forming) (rxn01322_c0), EC 4.1.3.3
   Neu5Ac <-> Pyruvate + N-Acetyl-D-mannosamine  (cytosol)
   Genes: CP102262_1_1699
   KEGG R01811; MetaNetX MNXR95296

2. N-Acetylneuraminate pyruvate-lyase (N-acetyl-D-mannosamine-forming) (rxn15266_c0), EC 4.1.3.3
   5-acetamido-3,5-dideoxy-D-glycero-alpha-D-galacto-non-2-ulopyranosonate <-> Pyruvate + N-Acetyl-D-mannosamine  (cytosol)
   Genes: CP102262_1_1699

3. N-Acetylneuraminate pyruvate-lyase (N-acetyl-D-mannosamine-forming) (rxn15267_c0), EC 4.1.3.3
   5-acetamido-3,5-dideoxy-D-glycero-beta-D-galacto-non-2-ulopyranosonate <-> Pyruvate + N-Acetyl-D-mannosamine  (cytosol)
   Genes: CP102262_1_1699